Cardiolipin Biosynthesis CL(i-12:0/i-24:0/i-22:0/i-16:0) (SMP0054912, PW055820)

Organism: Homo sapiens
Category: Disease

Steps:
1. NADH + Dihydroxyacetone phosphate + Hydrogen Ion => NAD + Glycerol 3-phosphate; catalyst: Glycerol-3-phosphate dehydrogenase [NAD(+)], cytoplasmic (GPD1)
2. Isododecanoyl-CoA + Glycerol 3-phosphate => Coenzyme A + LPA(i-12:0/0:0); catalyst: Glycerol-3-phosphate acyltransferase 1, mitochondrial (GPAM)
3. LPA(i-12:0/0:0) + Isotetracosanoyl-CoA => Coenzyme A + PA(i-12:0/i-24:0); catalyst: 1-acyl-sn-glycerol-3-phosphate acyltransferase epsilon (AGPAT5)
4. PA(i-12:0/i-24:0) + Cytidine triphosphate => CDP-DG(i-12:0/i-24:0) + Pyrophosphate; catalyst: Phosphatidate cytidylyltransferase 2 (CDS2); EC 2.7.7.41
5. CDP-DG(i-12:0/i-24:0) + Glycerol 3-phosphate => Cytidine monophosphate + PGP(i-12:0/i-24:0); catalyst: CDP-diacylglycerol--glycerol-3-phosphate 3-phosphatidyltransferase, mitochondrial (PGS1); EC 2.7.8.5
6. Water + PGP(i-12:0/i-24:0) => PG(i-12:0/i-24:0) + Phosphate; catalyst: Phosphatidylglycerophosphatase and protein-tyrosine phosphatase 1 (PTPMT1)
7. PG(i-12:0/i-24:0) + CDP-DG(i-22:0/i-16:0) => Cytidine monophosphate + CL(i-12:0/i-24:0/i-22:0/i-16:0); catalyst: Cardiolipin synthase (CRLS1)

Linked pathways:
Glycolysis via Dihydroxyacetone phosphate

Proteins:
Phosphatidate cytidylyltransferase 2 (CDS2, O95674); Cardiolipin synthase (CRLS1, Q9UJA2); CDP-diacylglycerol--glycerol-3-phosphate 3-phosphatidyltransferase, mitochondrial (PGS1, Q32NB8); Glycerol-3-phosphate acyltransferase 1, mitochondrial (GPAM, Q9HCL2); Glycerol-3-phosphate dehydrogenase [NAD(+)], cytoplasmic (GPD1, P21695); Phosphatidylglycerophosphatase and protein-tyrosine phosphatase 1 (PTPMT1, Q8WUK0); 1-acyl-sn-glycerol-3-phosphate acyltransferase epsilon (AGPAT5, Q9NUQ2)

Metabolites:
CDP-DG(i-12:0/i-24:0); CDP-DG(i-22:0/i-16:0); CL(i-12:0/i-24:0/i-22:0/i-16:0); Coenzyme A; Cytidine monophosphate; Cytidine triphosphate; Dihydroxyacetone phosphate; Glycerol 3-phosphate; Hydrogen Ion; Isododecanoyl-CoA; Isotetracosanoyl-CoA; LPA(i-12:0/0:0); NAD; NADH; PA(i-12:0/i-24:0); PG(i-12:0/i-24:0); PGP(i-12:0/i-24:0); Phosphate; Pyrophosphate; Water

Description:
Cardiolipin (CL) is an important component of the inner mitochondrial membrane where it constitutes about 20% of the total lipid composition. It is essential for the optimal function of numerous enzymes that are involved in mitochondrial energy metabolism. (Wikipedia) Cardiolipin biosynthesis occurs mainly in the mitochondria, but there also exists an alternative synthesis route for CDP-diacylglycerol that takes place in the endoplasmic reticulum. This second route may supplement this pathway. All membrane-localized enzymes are coloured dark green in the image. First, dihydroxyacetone phosphate (or glycerone phosphate) from glycolysis is used by the cytosolic enzyme glycerol-3-phosphate dehydrogenase [NAD(+)] to synthesize sn-glycerol 3-phosphate. Second, the mitochondrial outer membrane enzyme glycerol-3-phosphate acyltransferase esterifies an acyl-group to the sn-1 position of sn-glycerol 3-phosphate to form 1-acyl-sn-glycerol 3-phosphate (lysophosphatidic acid or LPA). Third, the enzyme 1-acyl-sn-glycerol-3-phosphate acyltransferase converts LPA into phosphatidic acid (PA or 1,2-diacyl-sn-glycerol 3-phosphate) by esterifying an acyl-group to the sn-2 position of the glycerol backbone. PA is then transferred to the inner mitochondrial membrane to continue cardiolipin synthesis. Fourth, magnesium-dependent phosphatidate cytidylyltransferase catalyzes the conversion of PA into CDP-diacylglycerol. Fifth, CDP-diacylglycerol--glycerol-3-phosphate 3-phosphatidyltransferase synthesizes phosphatidylglycerophosphate (PGP). Sixth, phosphatidylglycerophosphatase and protein-tyrosine phosphatase dephosphorylates PGP to form phosphatidylglycerol (PG). Last, cardiolipin synthase catalyzes the synthesis of cardiolipin by transferring a phosphatidyl group from a second CDP-diacylglycerol to PG. It requires a divalent metal cation cofactor. Newly synthesized cardiolipins undergo remodeling, a process carried out by the enzyme tafazzin. A mutated tafazzin gene disrupts this post-synthetic remodeling and causes Barth syndrome (BTHS), an X-linked human disease (PMID: 16973164). BTHS patients seem to lack acyl specificity and consequently, many potential cardiolipin species can exist (PMID: 16226238).

References:
PMID 16678169, PMID 21173190, PMID 22409430, PMID 18238778, PMID 16460752, PMID 24549054, PMID 7772607, PMID 14702039, PMID 17974005